SRR9275565.asm1 (Gibbons-Lab/2021_microbiome_course_data): TCA cycle
Organism: an organism or community that the file does not name
5 reactions and 7 genes.
The model file names no subsystems; reactions are grouped by the subsystem or pathway that their identifiers have in BiGG, VMH, KEGG or MetaCyc, so a group may be only a fragment of its pathway.

reaction | equation | compartment | EC | gene rule | PMID
FRD5 | Fumarate + Menaquinol 6 => Menaquinone 6 + Succinate | cytosol | 1.3.99.1 | - | -
OOR3r: 2-oxoglutarate synthase (rev) | 2-Oxoglutarate + CoA + Oxidized ferredoxin => H+ + CO2 + Reduced ferredoxin + Succinyl-CoA | cytosol | 1.2.7.3 | k141_1147_85 and k141_1147_86 | -
PC: Pyruvate carboxylase | ATP + Bicarbonate + Pyruvate => ADP + H+ + Oxaloacetate + Phosphate | cytosol | 6.4.1.1 | k141_388_137 or k141_778_8 or k141_778_9 | -
PDHcr: Pyruvate dehydrogenase (dihydrolipoamide dehydrogenase) reversible | Dihydrolipoamide + NAD+ => H+ + Lipoamide + NADH | cytosol | 1.8.1.4 | k141_1001_58 or k141_752_30 | -
AKGDa: Oxoglutarate dehydrogenase (lipoamide) | 2-Oxoglutarate + H+ + Lipoamide <=> CO2 + S Succinyldihydrolipoamide | cytosol | 1.2.4.2 | - | -